Pathway: Chlorocyclohexane and chlorobenzene degradation - Caulobacter sp. FWC26
KEGG pathway cauf00361
Organism: Caulobacter sp. FWC26 (Prokaryotes > Bacteria > Alphaproteobacteria > Caulobacter)
Projected from a reference pathway through KEGG orthologs, so not all of it need apply to this organism.
Only part of this genome's gene assignments is listed here.
Class: Metabolism > Xenobiotics biodegradation and metabolism

Reactions
  1,3,4,6-Tetrachloro-1,4-cyclohexadiene => 2,4,5-Trichloro-2,5-cyclohexadiene-1-ol. 1,3,4,6-Tetrachloro-1,4-cyclohexadiene + H2O <=> 2,4,5-Trichloro-2,5-cyclohexadiene-1-ol + Hydrochloric acid (R05369, EC 3.8.1.5). Catalysed by haloalkane dehalogenase: CSW63_09180.
  2,4,5-Trichloro-2,5-cyclohexadiene-1-ol => 2,5-Dichloro-2,5-cyclohexadiene-1,4-diol. 2,4,5-Trichloro-2,5-cyclohexadiene-1-ol + H2O <=> 2,5-Dichloro-2,5-cyclohexadiene-1,4-diol + Hydrochloric acid (R05370, EC 3.8.1.5). Catalysed by haloalkane dehalogenase: CSW63_09180.
  2,5-Dichloro-carboxymethylenebut-2-en-4-olide => 2,5-Dichloro-4-oxohex-2-enedioate. 2,5-Dichloro-carboxymethylenebut-2-en-4-olide + H2O <=> 2,5-Dichloro-4-oxohex-2-enedioate (R06835, EC 3.1.1.45). Catalysed by carboxymethylenebutenolidase: CSW63_04415, CSW63_23165.
  cis-2-Chloro-4-carboxymethylenebut-2-en-1,4-olide => 2-Chloromaleylacetate. cis-2-Chloro-4-carboxymethylenebut-2-en-1,4-olide + H2O <=> 2-Chloromaleylacetate (R05511, EC 3.1.1.45). Catalysed by carboxymethylenebutenolidase: CSW63_04415, CSW63_23165.
  trans-4-Carboxymethylenebut-2-en-4-olide => 2-Maleylacetate. trans-4-Carboxymethylenebut-2-en-4-olide + H2O <=> 2-Maleylacetate (R06838, EC 3.1.1.45). Catalysed by carboxymethylenebutenolidase: CSW63_04415, CSW63_23165.
  cis-4-Carboxymethylenebut-2-en-4-olide => 2-Maleylacetate. cis-4-Carboxymethylenebut-2-en-4-olide + H2O <=> 2-Maleylacetate (R03893, EC 3.1.1.45). Catalysed by carboxymethylenebutenolidase: CSW63_04415, CSW63_23165.
  Protoanemonin => cis-Acetylacrylate. Protoanemonin + H2O <=> cis-Acetylacrylate (R05510, EC 3.1.1.45). Catalysed by carboxymethylenebutenolidase: CSW63_04415, CSW63_23165.
  beta-1,2,3,4,5,6-Hexachlorocyclohexane => beta-2,3,4,5,6-Pentachlorocyclohexanol. beta-1,2,3,4,5,6-Hexachlorocyclohexane + H2O <=> beta-2,3,4,5,6-Pentachlorocyclohexanol + Hydrochloric acid (R07669, EC 3.8.1.5). Catalysed by haloalkane dehalogenase: CSW63_09180.
  beta-2,3,4,5,6-Pentachlorocyclohexanol => beta-2,3,5,6-Tetrachloro-1,4-cyclohexanediol. beta-2,3,4,5,6-Pentachlorocyclohexanol + H2O <=> beta-2,3,5,6-Tetrachloro-1,4-cyclohexanediol + Hydrochloric acid (R07670, EC 3.8.1.5). Catalysed by haloalkane dehalogenase: CSW63_09180.
  2,3,5-Trichlorodienelactone => 2,3,5-Trichloromaleylacetate. 2,3,5-Trichlorodienelactone + H2O <=> 2,3,5-Trichloromaleylacetate (R09136, EC 3.1.1.45). Catalysed by carboxymethylenebutenolidase: CSW63_04415, CSW63_23165.
